675806.3 (emmamglass/ProbioticsAndWomensHealth): Ascorbate and aldarate metabolism
Organism: Vibrio mimicus MB451
3 reactions and 11 genes.
The model file names no subsystems; reactions are grouped by the subsystem or pathway that their identifiers have in BiGG, VMH, KEGG or MetaCyc, so a group may be only a fragment of its pathway.
Gene identifiers with a prefix, such as vmi:AL543_02925, appear to be sequence matches in KEGG and can belong to other species.

1. rxn07486, EC 2.7.1.69
   L-Ascorbate + Protein N-pros-phosphohistidine ⇌ L-Ascorbate 6-phosphate + Protein histidine  (cytosol)
   Genes: vmi:AL543_02925 or vmi:AL543_02930 or kox:KOX_20835 or vmi:AL543_02290 or vmi:AL543_02295 or vmi:AL543_02285 or cpo:COPRO5265_0027

2. L-ascorbate 6-phosphate lactonase, EC 3.1.1.-
   H2O + L-Ascorbate 6-phosphate ⇌ 3-keto-L-gulonate-6-phosphate  (cytosol)
   Genes: vmi:AL543_02940

3. D-Glucuronolactone:NAD+ oxidoreductase, EC 1.2.1.3
   Glucurone + 2 H2O + NAD ⇌ D-Glucarate + NADH + 3 H+  (cytosol)
   Genes: bxe:Bxe_A0172 or sld:T261_0279 or bme:BMEII0141